Butanoate metabolism in Staphylococcus aureus M0055
Subsystem of AGORA2 Staphylococcus aureus M0055, a genome-scale metabolic model of Staphylococcus aureus M0055, version 2.01. It holds 5 reactions and 5 genes.

1. acetolactate decarboxylase (ACLDC), EC 4.1.1.5
   (S)-2-Acetolactate + proton → (R)-Acetoin + Carbon dioxide  (cytosol)
   Genes: UEW_RS14655 or UEW_RS16770

2. acetoin dehydrogenase complex (ACTNDH), EC 2.3.1.190
   (R)-Acetoin + Coenzyme A + Nicotinamide adenine dinucleotide ⇌ Acetaldehyde + Acetyl-CoA + proton + Nicotinamide adenine dinucleotide - reduced  (cytosol)

3. R R butanediol dehydrogenase (BTDD_RR), EC 1.1.1.4
   R R 2 3 Butanediol + Nicotinamide adenine dinucleotide ⇌ (R)-Acetoin + proton + Nicotinamide adenine dinucleotide - reduced  (cytosol)
   Genes: UEW_RS03385

4. acyl-CoA dehydrogenase (butanoyl-CoA) (ACOAD1), EC 1.3.8.1
   crotonoyl-CoA(4-) + proton + Nicotinamide adenine dinucleotide - reduced ⇌ Butanoyl-CoA + Nicotinamide adenine dinucleotide  (cytosol)
   Genes: UEW_RS15055 or UEW_RS03635

5. acyl-CoA dehydrogenase (hexanoyl-CoA) (ACOAD2), EC 1.3.8.1
   proton + trans-Hex-2-enoyl-CoA + Nicotinamide adenine dinucleotide - reduced ⇌ Hexanoyl-CoA (n-C6:0CoA) + Nicotinamide adenine dinucleotide  (cytosol)
   Genes: UEW_RS03635 or UEW_RS15055

Genes: UEW_RS14655, UEW_RS16770, UEW_RS15055, UEW_RS03635, UEW_RS03385